NAD metabolism in Staphylococcus aureus subsp aureus M809
Subsystem of AGORA2 Staphylococcus aureus subsp aureus M809, a genome-scale metabolic model of Staphylococcus aureus subsp aureus M809, version 2.01. It holds 10 reactions and 8 genes.

1. NAD Kinase (NADK), EC 2.7.1.23
   ATP + NAD+ → ADP + H+ + NADP+  (cytosol)
   Genes: SAZG_RS08415

2. NAD kinase (dTTP) (NADK2), EC 2.7.1.23
   dTTP + NAD+ → dTDP + H+ + NADP+  (cytosol)
   Genes: SAZG_RS08415

3. Purine-Nucleoside Phosphorylase (PNP), EC 2.4.2.-, 2.4.2.1
   phosphate + N-Ribosylnicotinamide ⇌ H+ + Nicotinamide + alpha-D-Ribose 1-phosphate  (cytosol)
   Genes: SAZG_RS14235 or SAZG_RS17420

4. nicotinamidase (NNAM), EC 3.5.1.19
   H2O + Nicotinamide → Nicotinate + Ammonium  (cytosol)
   Genes: SAZG_RS10930

5. NAPRTase (NAPRT), EC 2.4.2.11
   H+ + Nicotinate + 5-Phospho-alpha-D-ribose 1-diphosphate → Nicotinate D-ribonucleotide + Diphosphate  (cytosol)
   Genes: SAZG_RS10905

6. Nicotinate-Nucleotide Adenylyltransferase (NNATr), EC 2.7.7.1, 2.7.7.18
   ATP + H+ + Nicotinate D-ribonucleotide → Deamino-NAD+ + Diphosphate  (cytosol)
   Genes: 585157.3.1324.peg

7. NAD synthase (nh3) (NADS1), EC 6.3.1.5, 6.3.5.1
   ATP + Deamino-NAD+ + Ammonium → AMP + H+ + NAD+ + Diphosphate  (cytosol)
   Genes: 585157.3.1120.peg

8. Nicotinate-nucleotide dimethylbenzimidazole phosphoribosyltransferase (NNDMBRT), EC 2.4.2.21
   5,6-Dimethylbenzimidazole + Nicotinate D-ribonucleotide → N1-(5-Phospho-alpha-D-ribosyl)-5,6-dimethylbenzimidazole + H+ + Nicotinate  (cytosol)

9. nucleotide phosphatase (NP1_r), EC 2.4.2.1
   H+ + Nicotinate + alpha-D-Ribose 1-phosphate ⇌ Nicotinate D-ribonucleoside + phosphate  (cytosol)
   Genes: SAZG_RS17420 or SAZG_RS14235

10. Nicotinate D-Ribonucleotide Phosphohydrolase (NT5C), EC 3.1.3.-, 3.1.3.5
   H2O + Nicotinate D-ribonucleotide → Nicotinate D-ribonucleoside + phosphate  (cytosol)
   Genes: SAZG_RS17145

Genes: SAZG_RS08415, 585157.3.1120.peg, SAZG_RS10905, SAZG_RS10930, 585157.3.1324.peg, SAZG_RS17420, SAZG_RS14235, SAZG_RS17145